AGORA2 Staphylococcus aureus M0374: Pentose phosphate pathway
Organism: Staphylococcus aureus M0374
20 reactions and 19 genes.

1. Deoxyribokinase (DRBK), EC 2.7.1.15
   ATP + 2-deoxy-D-ribose → 2-deoxy-D-ribose 5-phosphate(2-) + ADP + H+  (cytosol)
   Genes: UI3_RS14620

2. 2-Deoxy-D-ribose-5-phosphate acetaldehyde-lyase (DRPAr), EC 4.1.2.4
   2-deoxy-D-ribose 5-phosphate(2-) ⇌ Acetaldehyde + Glyceraldehyde 3-phosphate  (cytosol)
   Genes: UI3_RS10520 or UI3_RS13980

3. Transaldolase (TALA), EC 2.2.1.2
   Glyceraldehyde 3-phosphate + Sedoheptulose 7-phosphate ⇌ D-Erythrose 4-phosphate + D-Fructose 6-phosphate  (cytosol)
   Genes: 1158527.3.864_41.peg

4. Sedoheptulose 1,7-bisphosphate D-glyceraldehyde-3-phosphate-lyase (FBA3), EC 4.1.2.13
   Sedoheptulose 1,7-bisphosphate ⇌ Dihydroxyacetone phosphate + D-Erythrose 4-phosphate  (cytosol)
   Genes: UI3_RS10460 or UI3_RS12815

5. Transketolase (TKT2), EC 2.2.1.1
   D-Erythrose 4-phosphate + D-xylulose 5-phosphate(2-) ⇌ D-Fructose 6-phosphate + Glyceraldehyde 3-phosphate  (cytosol)
   Genes: 1158527.3.430_42.peg

6. Transketolase (TKT1), EC 2.2.1.1
   alpha-D-Ribose 5-phosphate + D-xylulose 5-phosphate(2-) ⇌ Glyceraldehyde 3-phosphate + Sedoheptulose 7-phosphate  (cytosol)
   Genes: 1158527.3.430_42.peg

7. ATPSedoheptulose 7-phosphate 1-phosphotransferase (PFK_3), EC 2.7.1.11
   ATP + Sedoheptulose 7-phosphate → ADP + H+ + Sedoheptulose 1,7-bisphosphate  (cytosol)
   Genes: UI3_RS07940

8. 2-Deoxy-D-Ribose 1-Phosphate 1, 5-Phosphomutase Ec:5.4.2.7 (r0570)
   2-Deoxy-D-ribose 1-phosphate ⇌ 2-deoxy-D-ribose 5-phosphate(2-)  (cytosol)
   Genes: UI3_RS13985

9. glucose 6-phosphate dehydrogenase (G6PDH2)
   D-Glucose 6-phosphate + NADP+ → 6-phospho-D-glucono-1,5-lactone + H+ + NADPH  (cytosol)
   Genes: UI3_RS07015

10. 6-Phosphogluconolactonase (PGL), EC 3.1.1.31
   6-phospho-D-glucono-1,5-lactone + H2O → 6-Phospho-D-gluconate + H+  (cytosol)
   Genes: 1158527.3.1075_32.peg

11. Phosphogluconate Dehydrogenase (GND), EC 1.1.1.351, 1.1.1.44
   6-Phospho-D-gluconate + NADP+ → CO2 + NADPH + D-ribulose 5-phosphate(2-)  (cytosol)
   Genes: 1158527.3.601_18.peg

12. Ribulose 5-Phosphate 3-Epimerase (RPE), EC 5.1.3.1
   D-ribulose 5-phosphate(2-) ⇌ D-xylulose 5-phosphate(2-)  (cytosol)
   Genes: UI3_RS05625

13. Ribose-5-Phosphate Isomerase (RPI), EC 5.3.1.6
   alpha-D-Ribose 5-phosphate ⇌ D-ribulose 5-phosphate(2-)  (cytosol)
   Genes: UI3_RS11495

14. gluconokinase (GNK), EC 2.7.1.12
   ATP + D-gluconate → 6-Phospho-D-gluconate + ADP + H+  (cytosol)
   Genes: UI3_RS12315

15. Phosphopentomutase (PPM), EC 5.4.2.-, 5.4.2.2, 5.4.2.7
   alpha-D-Ribose 1-phosphate ⇌ alpha-D-Ribose 5-phosphate  (cytosol)
   Genes: UI3_RS13985

16. Phosphoribosylpyrophosphate Synthetase (PRPPS), EC 2.7.6.1
   ATP + alpha-D-Ribose 5-phosphate ⇌ AMP + H+ + 5-Phospho-alpha-D-ribose 1-diphosphate  (cytosol)
   Genes: UI3_RS15625

17. Ribokinase (RBK), EC 2.7.1.15
   ATP + D-ribose → ADP + H+ + alpha-D-Ribose 5-phosphate  (cytosol)
   Genes: UI3_RS14620

18. D-Ribulokinase (RBK_D), EC 2.7.1.47
   ATP + D-ribulose → ADP + H+ + D-ribulose 5-phosphate(2-)  (cytosol)
   Genes: UI3_RS15945

19. L-ribulokinase (L-ribulose) (RBK_L1), EC 2.7.1.16
   ATP + L-Ribulose → ADP + H+ + L-Ribulose 5-phosphate  (cytosol)
   Genes: UI3_RS15945

20. Xylitol Dehydrogenase (D-Xyulose-Forming) (XYLTD_Dr), EC 1.1.1.9
   NAD+ + xylitol ⇌ H+ + NADH + D-xylulose  (cytosol)
   Genes: UI3_RS14540 or UI3_RS14560